Lactobacillus kunkeei strain LMbo (Tjmoutinho/Lactobacillus): Cysteine and methionine metabolism
Organism: Apilactobacillus kunkeei
11 reactions and 9 genes.
The model file names no subsystems; reactions are grouped by the subsystem or pathway that their identifiers have in BiGG, VMH, KEGG or MetaCyc, so a group may be only a fragment of its pathway.

reaction | equation | compartment | EC | gene rule | PMID
rxn01021_c: Methylthioadenosine methylthioribohydrolase | H2O + 5-Methylthioadenosine <-> Adenine + 5-Methylthio-D-ribose | cytosol | 3.2.2.16, 3.2.2.9 | 148814_._13_._peg_._894 and 148814_._13_._peg_._894 | -
rxn00143_c: S-Adenosyl-L-homocysteine homocysteinylribohydrolase | H2O + S-Adenosyl-homocysteine <-> Adenine + S-Ribosylhomocysteine | cytosol | 3.2.2.9 | 148814_._13_._peg_._894 and 148814_._13_._peg_._894 | -
rxn01303_c: Acetyl-CoA:L-homoserine O-acetyltransferase | Acetyl-CoA + L-Homoserine -> CoA + O-Acetyl-L-homoserine | cytosol | 2.3.1.31 | 148814_._13_._peg_._1128 | -
rxn06078_c: O-acetyl-L-homoserine acetate-lyase (L-homocysteine forming) | H2S2O3 + O-Acetyl-L-homoserine + trdrd -> Acetate + H+ + Sulfite + Homocysteine + trdox | cytosol | - | 148814_._13_._peg_._1387 | -
rxn00452_c: S-Adenosyl-L-methionine:L-homocysteine S-methyltransferase | S-Adenosyl-L-methionine + Homocysteine -> S-Adenosyl-homocysteine + L-Methionine + H+ | cytosol | 2.1.1.10 | 148814_._13_._peg_._1092 | -
rxn03052_c: 5-Methyltetrahydropteroyltri-L-glutamate:L-homocysteine S-methyltransferase | Homocysteine + 5-Methyltetrahydropteroyltri-L-glutamate <-> L-Methionine + Tetrahydropteroyltri-L-glutamate | cytosol | 2.1.1.14 | 148814_._13_._peg_._1389 | -
rxn00126_c: ATP:L-methionine S-adenosyltransferase | H2O + ATP + L-Methionine -> Phosphate + PPi + S-Adenosyl-L-methionine + H+ | cytosol | 2.5.1.6 | 148814_._13_._peg_._581 | -
rxn00952_c: O-acetyl-L-homoserine:hydrogen sulfide S-(3-amino-3-carboxypropyl)transferase | H2S + O-Acetyl-L-homoserine -> Acetate + Homocysteine | cytosol | 2.5.1.49, 4.2.99.10 | 148814_._13_._peg_._1387 | -
rxn02228_c: 3-Mercaptolactate:NAD+ oxidoreductase | NAD + 3-Mercaptolactate <-> NADH + H+ + Mercaptopyruvate | cytosol | 1.1.1.27 | 148814_._13_._peg_._332 or 148814_._13_._peg_._599 | -
rxn01304_c: Succinyl-CoA:L-homoserine O-succinyltransferase | Succinyl-CoA + L-Homoserine -> CoA + O-Succinyl-L-homoserine | cytosol | 2.3.1.46 | 148814_._13_._peg_._1388 | -
rxn05957_c: O4-succinyl-L-homoserine:hydrogen sulfide S-(3-amino-3-carboxypropyl)transferase | H2S + O-Succinyl-L-homoserine -> Succinate + Homocysteine | cytosol | 2.5.1.-, 2.5.1.48 | 148814_._13_._peg_._1387 | -

Genes: 148814_._13_._peg_._894, 148814_._13_._peg_._1092, 148814_._13_._peg_._1387, 148814_._13_._peg_._1389, 148814_._13_._peg_._581, 148814_._13_._peg_._1128, 148814_._13_._peg_._332, 148814_._13_._peg_._599, 148814_._13_._peg_._1388